One subsystem of Path2Models BMID000000142511, a genome-scale metabolic model of Escherichia coli (strain ATCC 9637 / CCM 2024 / DSM 1116 / NCIMB 8666 / NRRL B-766 / W): 4 reactions and 1 gene.
The model assigns no subsystems; reactions are grouped by the KEGG pathway of their KEGG reaction, so a group may be only a fragment of its pathway. Arrows are two-way because the pipeline did not curate directions.

1. Plasmanylcholine 2-acylhydrolase, EC 3.1.1.4
   1-alkyl-sn-glycero-3-phosphocholine + fatty acid anion <-> 2-acyl-1-alkyl-sn-glycero-3-phosphocholine + H2O  (intracellular)
   Genes: WFL_20110
   KEGG R07387

2. Acyl-CoA:1-alkyl-sn-glycero-3-phosphocholine O-acyltransferase, EC 2.3.1.23, 2.3.1.63
   1-alkyl-sn-glycero-3-phosphocholine + acyl-CoA <-> CoA + 2-acyl-1-alkyl-sn-glycero-3-phosphocholine  (intracellular)
   Genes: WFL_20110
   KEGG R03438

3. Plasmenylethanolamine 2-acylhydrolase, EC 3.1.1.4
   1-(alk-1-enyl)-sn-glycero-3-phosphoethanolamine + fatty acid anion <-> 1-(alk-1-enyl)-2-acyl-sn-glycero-3-phosphoethanolamine + H2O  (intracellular)
   Genes: WFL_20110
   KEGG R07379

4. Acyl-CoA:1-alkenylglycerophosphoethanolamine O-acyltransferase, EC 2.3.1.121
   CoA + 1-(alk-1-enyl)-2-acyl-sn-glycero-3-phosphoethanolamine <-> acyl-CoA + 1-(alk-1-enyl)-sn-glycero-3-phosphoethanolamine  (intracellular)
   Genes: WFL_20110
   KEGG R04413

Subsystem: Ether lipid metabolism